One subsystem of L_lactis_310 (DriesClose/Validation-PaRMMoSaHN), a genome-scale metabolic model of an organism or community that the file does not name: 30 reactions and 3 genes.

- H2O + NAD -> 2 H+ + AMP + Nicotinamide ribonucleotide in the cytosol. NAD+ phosphohydrolase (EC 3.6.1.23, 3.6.1.9, 3.6.1.19), encoded by MAHDIM_01495. KEGG R00103; MetaNetX MNXR101861.
- H2O + Nicotinamide ribonucleotide -> Phosphate + N-Ribosylnicotinamide in the cytosol. Nicotinamide ribonucleotide phosphohydrolase (EC 3.1.3.5), encoded by MAHDIM_06510 or MAHDIM_08245. KEGG R02323; MetaNetX MNXR101970.
- H2O + FAD -> 2 H+ + AMP + FMN in the cytosol. FAD nucleotidohydrolase (EC 3.6.1.23, 3.6.1.9, 3.6.1.19), encoded by MAHDIM_01495. KEGG R00160; MetaNetX MNXR99209.
- H2O + AMP -> Phosphate + Adenosine in the cytosol. Adenosine 5'-monophosphate phosphohydrolase (EC 3.1.3.5), encoded by MAHDIM_06510 or MAHDIM_08245. KEGG R00183; MetaNetX MNXR102037.
- H2O + UDP-glucose -> 2 H+ + UMP + Glucose-1-phosphate in the cytosol. UDP-glucose glucophosphohydrolase (EC 3.6.1.23, 3.6.1.9, 3.6.1.19), encoded by MAHDIM_01495. MetaNetX MNXR105070.
- H2O + UMP -> Phosphate + Uridine in the cytosol. Uridine 5'-monophosphate phosphohydrolase (EC 3.1.3.5), encoded by MAHDIM_06510 or MAHDIM_08245. KEGG R00963; MetaNetX MNXR102032.
- H2O + GTP -> PPi + 2 H+ + GMP in the cytosol. GTP diphosphohydrolase (diphosphate-forming) (EC 3.6.1.23, 3.6.1.9, 3.6.1.19), encoded by MAHDIM_01495. KEGG R00426; MetaNetX MNXR102052.
- H2O + GMP -> Phosphate + Guanosine in the cytosol. Guanosine 5'-monophosphate phosphohydrolase (EC 3.1.3.5), encoded by MAHDIM_06510 or MAHDIM_08245. KEGG R01227; MetaNetX MNXR100381.
- H2O + 3-phosphoadenylylsulfate -> 2 H+ + Adenosine 3-5-bisphosphate + Sulfate in the cytosol. 3'-phosphoadenylyl-sulfate sulfohydrolase (EC 3.6.1.23, 3.6.1.9, 3.6.1.19), encoded by MAHDIM_01495. KEGG R00507; MetaNetX MNXR102378.
- H2O + CMP -> Phosphate + Cytidine in the cytosol. Cytidine-5'-monophosphate phosphohydrolase (EC 3.1.3.5), encoded by MAHDIM_06510 or MAHDIM_08245. KEGG R00511; MetaNetX MNXR102034.
- H2O + UTP -> PPi + 2 H+ + UMP in the cytosol. Uridine triphosphate pyrophosphohydrolase (EC 3.6.1.23, 3.6.1.9, 3.6.1.19), encoded by MAHDIM_01495. KEGG R00662; MetaNetX MNXR102055.
- H2O + ITP -> PPi + 2 H+ + IMP in the cytosol. Inosine 5'-triphosphate pyrophosphohydrolase (EC 3.6.1.23, 3.6.1.9, 3.6.1.19), encoded by MAHDIM_01495. KEGG R00720; MetaNetX MNXR102056.
- H2O + IMP -> Phosphate + Inosine in the cytosol. Inosine 5'-monophosphate phosphohydrolase (EC 3.1.3.5), encoded by MAHDIM_06510 or MAHDIM_08245. KEGG R01126; MetaNetX MNXR102030.
- H2O + dTMP -> Phosphate + Thymidine in the cytosol. Thymidylate 5'-phosphohydrolase (EC 3.1.3.5), encoded by MAHDIM_06510 or MAHDIM_08245. KEGG R01569; MetaNetX MNXR102035.
- H2O + dCMP -> Phosphate + Deoxycytidine in the cytosol. 2'-Deoxycytidine 5'-monophosphate phosphohydrolase (EC 3.1.3.5), encoded by MAHDIM_06510 or MAHDIM_08245. KEGG R01664; MetaNetX MNXR102033.
- H2O + dGTP -> PPi + 2 H+ + dGMP in the cytosol. 2'-Deoxyguanosine 5'-triphosphate diphosphohydrolase (EC 3.6.1.23, 3.6.1.9, 3.6.1.19), encoded by MAHDIM_01495. KEGG R01855; MetaNetX MNXR102049.
- H2O + dGMP -> Phosphate + Deoxyguanosine in the cytosol. 2'-Deoxyguanosine 5'-monophosphate phosphohydrolase (EC 3.1.3.5), encoded by MAHDIM_06510 or MAHDIM_08245. KEGG R01968; MetaNetX MNXR102038.
- H2O + dAMP -> Phosphate + Deoxyadenosine in the cytosol. 2'-Deoxyadenosine 5'-monophosphate phosphohydrolase (EC 3.1.3.5), encoded by MAHDIM_06510 or MAHDIM_08245. KEGG R02088; MetaNetX MNXR102036.
- H2O + dUTP -> PPi + 2 H+ + dUMP in the cytosol. dUTP nucleotidohydrolase (EC 3.6.1.23, 3.6.1.9, 3.6.1.19), encoded by MAHDIM_01495. KEGG R02100; MetaNetX MNXR97822.
- H2O + dUMP -> Phosphate + Deoxyuridine in the cytosol. 2'-Deoxyuridine 5'-monophosphate phosphohydrolase (EC 3.1.3.5), encoded by MAHDIM_06510 or MAHDIM_08245. KEGG R02102; MetaNetX MNXR102028.
- H2O + XTP -> PPi + 2 H+ + XMP in the cytosol. XTP pyrophosphohydrolase (EC 3.6.1.23, 3.6.1.9, 3.6.1.19), encoded by MAHDIM_01495. KEGG R02720; MetaNetX MNXR102051.
- H2O + XMP -> Phosphate + Xanthosine in the cytosol. Xanthosine 5'-phosphate phosphohydrolase (EC 3.1.3.5), encoded by MAHDIM_06510 or MAHDIM_08245. KEGG R02719; MetaNetX MNXR102029.
- H2O + Deamido-NAD -> 2 H+ + AMP + Nicotinate ribonucleotide in the cytosol. Deamino-NAD+ nucleotidohydrolase (EC 3.6.1.23, 3.6.1.9, 3.6.1.19), encoded by MAHDIM_01495. KEGG R03004; MetaNetX MNXR97624.
- H2O + Nicotinate ribonucleotide -> Phosphate + Nicotinate D-ribonucleoside in the cytosol. Nicotinate D-ribonucleotide phosphohydrolase (EC 3.1.3.5), encoded by MAHDIM_06510 or MAHDIM_08245. KEGG R03346; MetaNetX MNXR102027.
- H2O + Dephospho-CoA -> 2 H+ + AMP + Phosphopantetheine in the cytosol. Dephospho-CoA nucleotidohydrolase (EC 3.6.1.23, 3.6.1.9, 3.6.1.19), encoded by MAHDIM_01495. KEGG R03036; MetaNetX MNXR97763.
- H2O + dITP -> PPi + 2 H+ + dIMP in the cytosol. 2'-Deoxyinosine-5'-triphosphate pyrophosphohydrolase (EC 3.6.1.23, 3.6.1.9, 3.6.1.19), encoded by MAHDIM_01495. KEGG R03531; MetaNetX MNXR102050.
- H2O + dIMP -> Phosphate + Deoxyinosine in the cytosol. 5'-nucleotidase (dIMP) (EC 3.1.3.5), encoded by MAHDIM_06510 or MAHDIM_08245.
- H2O + 5'-Ribonucleotide -> Phosphate + H+ + Ribonucleoside in the cytosol. 5'-ribonucleotide phosphohydrolase (EC 3.1.3.5), encoded by MAHDIM_06510 or MAHDIM_08245. KEGG R07297; MetaNetX MNXR110972.
- H2O + Dinucleotide -> 2 Mononucleotide in the cytosol. Dinucleotide nucleotidohydrolase (EC 3.6.1.23, 3.6.1.9, 3.6.1.19), encoded by MAHDIM_01495. KEGG R00056; MetaNetX MNXR106363.
- H2O + 6-Thioinosine-5'-triphosphate -> PPi + H+ + 6-Thioinosine 5'-monophosphate in the cytosol. inosine triphosphate pyrophosphatase (EC 3.6.1.23, 3.6.1.9, 3.6.1.19), encoded by MAHDIM_01495. KEGG R08243; MetaNetX MNXR111800.

Subsystem: tunicamycin biosynthesis